One subsystem of Lactobacillus plantarum strain CAUH2 (Tjmoutinho/Lactobacillus), a genome-scale metabolic model of Lactiplantibacillus plantarum: 8 reactions and 9 genes.
The model file names no subsystems; reactions are grouped by the subsystem or pathway that their identifiers have in BiGG, VMH, KEGG or MetaCyc, so a group may be only a fragment of its pathway.

1. Nicotinamide amidohydrolase, EC 3.5.1.19, 3.5.1.4
   H2O + Nicotinamide => NH3 + Niacin  (cytosol)
   Genes: 1590_._195_._peg_._2253

2. Nicotinate D-ribonucleotide:diphosphate phosphoribosyltransferase, EC 2.4.2.11
   PPi + Nicotinate ribonucleotide <=> PRPP + Niacin  (cytosol)
   Genes: 1590_._195_._peg_._2385 or 1590_._195_._peg_._491

3. Nicotinate-nucleotide:pyrophosphate phosphoribosyltransferase (carboxylating), EC 2.4.2.19
   H+ + PRPP + Quinolinate => CO2 + PPi + Nicotinate ribonucleotide  (cytosol)
   Genes: 1590_._195_._peg_._1016

4. ATP:nicotinamide-nucleotide adenylyltransferase, EC 2.7.7.1, 2.7.7.18
   ATP + Nicotinate ribonucleotide <=> PPi + Deamido-NAD  (cytosol)
   Genes: 1590_._195_._peg_._1329 or 1590_._195_._peg_._1329

5. deamido-NAD+:ammonia ligase (AMP-forming), EC 6.3.1.5, 6.3.5.1
   ATP + NH3 + Deamido-NAD => NAD + PPi + AMP + 2 H+  (cytosol)
   Genes: 1590_._195_._peg_._492

6. ATP:N-ribosylnicotinamide 5'-phosphotransferase, EC 2.7.1.22
   ATP + N-Ribosylnicotinamide <=> ADP + H+ + Nicotinamide ribonucleotide  (cytosol)
   Genes: 1590_._195_._peg_._1748 or 1590_._195_._peg_._756

7. ATP:nicotinamide-nucleotide adenylyltransferase, EC 2.7.7.1, 2.7.7.18
   ATP + Nicotinamide ribonucleotide <=> NAD + PPi  (cytosol)
   Genes: 1590_._195_._peg_._1329

8. ATP:NAD+ 2'-phosphotransferase, EC 2.7.1.23
   ATP + NAD <=> NADP + ADP + H+  (cytosol)
   Genes: 1590_._195_._peg_._1919

Subsystem: Nicotinate and nicotinamide metabolism